Model Exported from COBRA Toolbox (emilpaulitz/PCM): Inositol phosphate metabolism
Organism: an organism or community that the file does not name
6 reactions and 3 genes.

reaction | equation | compartment | EC | gene rule | PMID
1D-myo-inositol-3-phosphate lyase (isomerizing) | D-Glucose 6-phosphate + 0.447846 prot_standard -> 1D-myo-Inositol 3-phosphate | chloroplast | 5.5.1.4 | - | -
1D-myo-inositol 3-phosphate phosphohydrolase | H2O, water + 1D-myo-Inositol 3-phosphate + 0.0419206 prot_Q94F00 -> Orthophosphate + 2 H+, proton + myo-Inositol | chloroplast | 3.1.3.25 | At1g31190 | -
ATP:1D-myo-inositol 3-phosphotransferase; | Adenosine 5-triphosphate + H+, proton + myo-Inositol + 0.447846 prot_standard -> Adenosine 5-diphosphate + 1D-myo-Inositol 3-phosphate | chloroplast | 2.7.1.64 | - | -
1D-myo-inositol 3-phosphate phosphohydrolase | H2O, water + 1D-myo-Inositol 3-phosphate + 0.03963 prot_Q6NPM8 -> Orthophosphate + 2 H+, proton + myo-Inositol | chloroplast | 3.1.3.25 | At4g39120 | -
D-glyceraldehyde-3-phosphate aldose-ketose-isomerase | Glyceraldehyde 3-phosphate + 0.00227774 prot_G00527 -> glycerone phosphate | chloroplast | 5.3.1.1 | ATYo_0_2G20830 | -
D-glyceraldehyde-3-phosphate aldose-ketose-isomerase (reversible) | glycerone phosphate + 0.00711163 prot_G00527 -> Glyceraldehyde 3-phosphate | chloroplast | 5.3.1.1 | ATYo_0_2G20830 | -

Genes: ATYo_0_2G20830, At1g31190, At4g39120